Pyrimidine catabolism in Megamonas hypermegale ART12/1
Subsystem of AGORA 1.03 Megamonas hypermegale ART12/1, a genome-scale metabolic model of Megamonas hypermegale ART12/1. It holds 10 reactions and 7 genes.

reaction | equation | compartment | EC | gene rule | PMID
Cytosine Deaminase | cytosine + Water + proton → Ammonium + uracil | cytosol | 3.5.4.1 | 657316.3.peg.666 | -
Pyrimidine-Nucleoside Phosphorylase (Uracil) | hydrogenphosphate + Uridine ⇌ alpha-D-Ribose 1-phosphate + uracil | cytosol | 2.4.2.2, 2.4.2.3 | 657316.3.peg.1718 and 657316.3.peg.1719 | -
pyrimidine nucleoside phosphorylase cytosine | cytosine + alpha-D-Ribose 1-phosphate ⇌ Cytidine + hydrogenphosphate | cytosol | - | 657316.3.peg.1718 and 657316.3.peg.1719 | -
DUTP Diphosphatase | dUTP + Water → dUMP + proton + Diphosphate | cytosol | 3.6.1.-, 3.6.1.23, 3.6.1.9 | 657316.3.peg.2440 and 657316.3.peg.2441 | -
5-Nucleotidase (dUMP) | dUMP + Water → Deoxyuridine + hydrogenphosphate | cytosol | 3.1.3.5, 3.1.3.89 | 657316.3.peg.1736 or 657316.3.peg.2194 | -
5-Methylcytosine aminohydrolase | 5-Methylcytosine + Water + proton → Ammonium + Thymine | cytosol | - | 657316.3.peg.666 | -
5-Nucleotidase (UMP) | Water + UMP → hydrogenphosphate + Uridine | cytosol | 3.1.3.5 | 657316.3.peg.1736 | -
5-Nucleotidase (dCMP) | dCMP + Water → Deoxycytidine + hydrogenphosphate | cytosol | 3.1.3.5, 3.1.3.89 | 657316.3.peg.1736 | -
5-Nucleotidase (CMP) | CMP + Water → Cytidine + hydrogenphosphate | cytosol | 3.1.3.5, 3.1.3.91 | 657316.3.peg.1736 | -
5-Nucleotidase (dTMP) | dTMP + Water → hydrogenphosphate + Thymidine | cytosol | 3.1.3.35, 3.1.3.5, 3.1.3.89 | 657316.3.peg.1736 | -

Genes: 657316.3.peg.666, 657316.3.peg.2440, 657316.3.peg.2441, 657316.3.peg.1736, 657316.3.peg.2194, 657316.3.peg.1718, 657316.3.peg.1719